One subsystem of Bifidobacterium stercoris ATCC 43183 (AlGepe/BioDataAnalysis), a genome-scale metabolic model of Bacteroides stercoris: 4 reactions and 6 genes.

1. Glycoaldehyde:CO2 ligase, EC 4.1.1.40
   CO2 + glycolaldehyde => H+ + 3-hydroxypyruvate  (cytosol)
   Genes: g.239977.CDS.976 or g.239977.CDS.651 or g.239977.CDS.560

2. glycerate kinase, EC 2.7.1.31
   ATP + D-glycerate => H+ + ADP + D-Glycerate 2-phosphate  (cytosol)
   Genes: g.239977.CDS.1941

3. lacaldehyde reductase (S-propane-1,2-diol forming), EC 1.1.1.77
   H+ + NADH + (S)-lactaldehyde <=> NAD+ + (S)-propane-1,2-diol  (cytosol)
   Genes: g.239977.CDS.1343 or g.239977.CDS.1343

4. Phosphoglycolate phosphatase, EC 3.1.3.18
   H2O + 2-phosphonatoglycolate(3-) => phosphate + glycolate  (cytosol)
   Genes: g.239977.CDS.803

Genes: g.239977.CDS.976, g.239977.CDS.651, g.239977.CDS.560, g.239977.CDS.1941, g.239977.CDS.1343, g.239977.CDS.803

Subsystem: Glyoxylate and dicarboxylate metabolism